Oxidative phosphorylation - Lacticaseibacillus rhamnosus LOCK900
KEGG pathway lro00190
Organism: Lacticaseibacillus rhamnosus LOCK900 (Prokaryotes > Bacteria > Bacilli > Lacticaseibacillus)
Genes are placed on KEGG's reference pathway by orthology. The organism may not use every step.
Class: Metabolism > Energy metabolism

Genes
- LOCK900_2269: NADH dehydrogenase in cluster with putative pheromone precursor [K03885; EC 1.6.5.9]
- LOCK900_2543: NADH dehydrogenase [K03885; EC 1.6.5.9]
- LOCK900_0014: Cytochrome d ubiquinol oxidase subunit I [K00425; EC 7.1.1.7]
- LOCK900_2166: Cytochrome d ubiquinol oxidase subunit I [K00425; EC 7.1.1.7]
- LOCK900_0015: Cytochrome d ubiquinol oxidase subunit II [K00426; EC 7.1.1.7]
- LOCK900_1145: ATP synthase alpha chain [K02111; EC 7.1.2.2, 7.2.2.1]
- LOCK900_1148: ATP synthase beta chain [K02112; EC 7.1.2.2, 7.2.2.1]
- LOCK900_1146: ATP synthase gamma chain [K02115]
- LOCK900_1144: ATP synthase delta chain [K02113]
- LOCK900_1149: ATP synthase epsilon chain [K02114]
- LOCK900_1141: ATP synthase A chain [K02108]
- LOCK900_1143: ATP synthase B chain [K02109]
- LOCK900_1142: ATP synthase C chain [K02110]
- LOCK900_1397: Manganese-dependent inorganic pyrophosphatase [K15986; EC 3.6.1.1]
- LOCK900_2596: Polyphosphate kinase [K00937; EC 2.7.4.1]

Modules complete in this genome
- F-type ATPase, prokaryotes and chloroplasts (M00157)
